Threonine and Lysine Metabolism in an organism or community that the file does not name
Subsystem of SRR9220704.asm1 (Gibbons-Lab/2021_microbiome_course_data), a genome-scale metabolic model of an organism or community that the file does not name. It holds 18 reactions and 31 genes.
The model file names no subsystems; reactions are grouped by the subsystem or pathway that their identifiers have in BiGG, VMH, KEGG or MetaCyc, so a group may be only a fragment of its pathway.

reaction | equation | compartment | EC | gene rule | PMID
Aminopropanol dehydrogenase reversible | Aminoacetone + H+ + Nicotinamide adenine dinucleotide - reduced <-> 1-Aminopropan-2-ol + Nicotinamide adenine dinucleotide | cytosol | 1.1.1.75, 2.3.1.37 | k141_7_51 | -
Aspartate kinase | L-Aspartate + ATP <-> 4-Phospho-L-aspartate + ADP | cytosol | 2.7.2.4 | k141_137_8 or k141_206_1 or k141_7_44 | -
Aspartate-semialdehyde dehydrogenase | L-Aspartate 4-semialdehyde + Nicotinamide adenine dinucleotide phosphate + Phosphate <-> 4-Phospho-L-aspartate + H+ + Nicotinamide adenine dinucleotide phosphate - reduced | cytosol | 1.2.1.11 | k141_117_134 or k141_180_92 | -
L-allo-threonine dehydrogenase | L-Allo-threonine + Nicotinamide adenine dinucleotide phosphate <-> L-2-Amino-3-oxobutanoate + H+ + Nicotinamide adenine dinucleotide phosphate - reduced | cytosol | 1.1.1.381 | k141_98_36 | -
Homoserine dehydrogenase (NADPH) | L-Homoserine + Nicotinamide adenine dinucleotide phosphate <-> L-Aspartate 4-semialdehyde + H+ + Nicotinamide adenine dinucleotide phosphate - reduced | cytosol | 1.1.1.3 | k141_137_8 or k141_7_44 | -
Dihydrodipicolinate synthase | L-Aspartate 4-semialdehyde + Pyruvate -> 2,3-Dihydrodipicolinate + 2 H2O + H+ | cytosol | - | k141_141_21 | -
Dihydrodipicolinate reductase (NADPH) | 2,3-Dihydrodipicolinate + H+ + Nicotinamide adenine dinucleotide phosphate - reduced -> Nicotinamide adenine dinucleotide phosphate + 2,3,4,5-Tetrahydrodipicolinate | cytosol | 1.3.1.26 | k141_22_80 | -
Tetrahydrodipicolinate succinylase | H2O + Succinyl-CoA + 2,3,4,5-Tetrahydrodipicolinate -> Coenzyme A + N-Succinyl-2-L-amino-6-oxoheptanedioate | cytosol | 2.3.1.117 | k141_211_3 or k141_28_31 | -
Succinyldiaminopimelate transaminase | 2-Oxoglutarate + N-Succinyl-LL-2,6-diaminoheptanedioate <-> L-Glutamate + N-Succinyl-2-L-amino-6-oxoheptanedioate | cytosol | 2.6.1.17 | k141_102_57 or k141_136_4 or k141_175_27 or k141_180_22 or k141_208_53 or k141_3_28 or k141_49_2 or k141_86_5 | -
Homoserine kinase | ATP + L-Homoserine -> ADP + H+ + O-Phospho-L-homoserine | cytosol | 2.7.1.39 | k141_137_7 | -
Threonine synthase | H2O + O-Phospho-L-homoserine -> Phosphate + L-Threonine | cytosol | 4.2.3.1 | k141_137_6 | -
Threonine aldolase | L-Threonine -> Acetaldehyde + Glycine | cytosol | 4.1.2.48, 4.1.2.5 | k141_203_6 or k141_281_32 | -
Phospho-L-threonine phosphatase (periplasmic) | H2O + L-Threonine O-3-phosphate -> Phosphate + L-Threonine | periplasm | 3.1.3 | k141_266_35 or k141_95_17 | -
Succinyl-diaminopimelate desuccinylase | H2O + N-Succinyl-LL-2,6-diaminoheptanedioate -> LL-2,6-Diaminoheptanedioate + Succinate | cytosol | 3.5.1.18 | k141_141_13 | -
Diaminopimelate epimerase | LL-2,6-Diaminoheptanedioate <-> Meso-2,6-Diaminoheptanedioate | cytosol | 5.1.1.7 | k141_90_43 | -
Diaminopimelate decarboxylase | Meso-2,6-Diaminoheptanedioate + H+ -> CO2 + L-Lysine | cytosol | 4.1.1.20 | k141_269_35 | -
Lysine decarboxylase | H+ + L-Lysine -> 1,5-Diaminopentane + CO2 | cytosol | 4.1.1.18 | k141_111_1 or k141_46_69 or k141_46_83 | -
L-allo-Threonine Aldolase | L-Allo-threonine -> Acetaldehyde + Glycine | cytosol | - | k141_203_6 or k141_281_32 | -

Genes: k141_7_51, k141_117_134, k141_180_92, k141_137_8, k141_206_1, k141_7_44, k141_98_36, k141_269_35, k141_90_43, k141_22_80, k141_141_21, k141_137_7, k141_111_1, k141_46_69, k141_46_83, k141_266_35, k141_95_17, k141_141_13, k141_102_57, k141_136_4, k141_175_27, k141_180_22, k141_208_53, k141_3_28, k141_49_2, k141_86_5, k141_211_3, k141_28_31, k141_203_6, k141_281_32, k141_137_6